Aquifex_aeolicus_VF5_SEED_model (dengxiao01/model_contorl): Nucleotide Metabolism
Organism: Aquifex aeolicus VF5
3 reactions and 4 genes.
The model file names no subsystems; reactions are grouped by the subsystem or pathway that their identifiers have in BiGG, VMH, KEGG or MetaCyc, so a group may be only a fragment of its pathway.

1. mnxr134814c3
   5-amino-1-(5-phospho-beta-D-ribosyl)imidazole + ATP + hydrogencarbonate => H(+) + ADP + 5-amino-1-(5-phospho-D-ribosyl)imidazole-4-carboxylate + phosphate  (cytoplasm)
   Genes: peg.183 and peg.818

2. mnxr190281c3, EC 6.3.4.2
   UTP + ATP + NH4(+) <=> CTP + 2 H(+) + ADP + phosphate  (cytoplasm)
   Genes: peg.932

3. mnxr95451c3, EC 2.7.4.3
   diphosphate + ADP <=> H(+) + triphosphate + AMP  (cytoplasm)
   Genes: peg.65

Genes: peg.183, peg.818, peg.932, peg.65